One subsystem of GCA_000010425.1 (dienerlab/2026_strain_course), a genome-scale metabolic model of an organism or community that the file does not name: 40 reactions and 6 genes.

1. Butyryl-[acyl-carrier protein]:malonyl-CoA C-acyltransferase(decarboxylating, oxoacyl- and enoyl-reducing), EC 2.3.1.85, 2.3.1.86
   H+ + NADH + But-2-enoyl-[acyl-carrier protein] => NAD + Butyryl-ACP  (cytosol)
   Genes: AP009256_1_1464 or AP009256_1_265 or AP009256_1_747 or AP009256_1_801 or AP009256_1_806

2. butyryl-[acyl-carrier protein]:malonyl-[acyl-carrier-protein] C-acyltransferase (decarboxylating), EC 2.3.1.85, 2.3.1.86
   H+ + Butyryl-ACP + Malonyl-acyl-carrierprotein- => CO2 + 3-Oxohexanoyl-[acp] + ACP  (cytosol)
   Genes: AP009256_1_1464 or AP009256_1_747 or AP009256_1_801 or AP009256_1_806

3. (3R)-3-Hydroxyhexanoyl-[acyl-carrier-protein]:NADP+ oxidoreductase, EC 2.3.1.85, 2.3.1.86
   NADP + D-3-Hydroxyhexanoyl-[acp] <=> H+ + NADPH + 3-Oxohexanoyl-[acp]  (cytosol)
   Genes: AP009256_1_1464 or AP009256_1_265 or AP009256_1_747 or AP009256_1_801 or AP009256_1_806

4. acetyl-CoA:[acyl-carrier-protein] S-acetyltransferase, EC 2.3.1.85, 2.3.1.86
   Acetyl-CoA + ACP <=> CoA + Acetyl-ACP  (cytosol)
   Genes: AP009256_1_1464 or AP009256_1_747 or AP009256_1_801 or AP009256_1_806

5. Acyl-[acyl-carrier-protein]:malonyl-[acyl-carrier-protein] C-acyltransferase (decarboxylating), EC 2.3.1.85, 2.3.1.86
   H+ + Malonyl-acyl-carrierprotein- + Acetyl-ACP => CO2 + Acetoacetyl-ACP + ACP  (cytosol)
   Genes: AP009256_1_1464 or AP009256_1_747 or AP009256_1_801 or AP009256_1_806

6. (3R)-3-Hydroxybutanoyl-[acyl-carrier protein]:NADP+ oxidoreductase, EC 2.3.1.85, 2.3.1.86
   NADP + (R)-3-Hydroxybutanoyl-[acyl-carrier protein] <=> H+ + NADPH + Acetoacetyl-ACP  (cytosol)
   Genes: AP009256_1_1464 or AP009256_1_265 or AP009256_1_747 or AP009256_1_801 or AP009256_1_806

7. Malonyl-CoA:[acyl-carrier-protein] S-malonyltransferase, EC 2.3.1.85, 2.3.1.86
   Malonyl-CoA + ACP => CoA + Malonyl-acyl-carrierprotein-  (cytosol)
   Genes: AP009256_1_1464 or AP009256_1_747 or AP009256_1_801 or AP009256_1_806

8. Octanoyl-[acyl-carrier protein]:malonyl-[acyl-carrier-protein] C-acyltransferase (decarboxylating), EC 2.3.1.85, 2.3.1.86
   H+ + Octanoyl-ACP + Malonyl-acyl-carrierprotein- => CO2 + 3-oxodecanoyl-acp + ACP  (cytosol)
   Genes: AP009256_1_1464 or AP009256_1_747 or AP009256_1_801 or AP009256_1_806

9. (3R)-3-Hydroxydecanoyl-[acyl-carrier-protein]:NADP+ oxidoreductase, EC 2.3.1.85, 2.3.1.86
   H+ + NADPH + 3-oxodecanoyl-acp => NADP + (R)-3-Hydroxydecanoyl-[acyl-carrier protein]  (cytosol)
   Genes: AP009256_1_1464 or AP009256_1_265 or AP009256_1_747 or AP009256_1_801 or AP009256_1_806

10. (3R)-3-Hydroxybutanoyl-[acyl-carrier-protein] hydro-lyase, EC 2.3.1.85, 2.3.1.86
   (R)-3-Hydroxydecanoyl-[acyl-carrier protein] <=> H2O + (2E)-Decenoyl-[acp]  (cytosol)
   Genes: AP009256_1_1464 or AP009256_1_265 or AP009256_1_747 or AP009256_1_801 or AP009256_1_806

11. Decanoyl-[acyl-carrier protein]:malonyl-CoA C-acyltransferase(decarboxylating, oxoacyl- and enoyl-reducing), EC 2.3.1.85, 2.3.1.86
   H+ + NADH + (2E)-Decenoyl-[acp] => NAD + Decanoyl-ACP  (cytosol)
   Genes: AP009256_1_1464 or AP009256_1_265 or AP009256_1_747 or AP009256_1_801 or AP009256_1_806

12. Decanoyl-[acyl-carrier protein]:malonyl-[acyl-carrier-protein] C-acyltransferase (decarboxylating), EC 2.3.1.85, 2.3.1.86
   H+ + Decanoyl-ACP + Malonyl-acyl-carrierprotein- => CO2 + 3-oxododecanoyl-acp + ACP  (cytosol)
   Genes: AP009256_1_1464 or AP009256_1_747 or AP009256_1_801 or AP009256_1_806

13. (3R)-3-Hydroxydodecanoyl-[acyl-carrier-protein]:NADP+ oxidoreductase, EC 2.3.1.85, 2.3.1.86
   NADP + D-3-Hydroxydodecanoyl-[acp] <=> H+ + NADPH + 3-oxododecanoyl-acp  (cytosol)
   Genes: AP009256_1_1464 or AP009256_1_265 or AP009256_1_747 or AP009256_1_801 or AP009256_1_806

14. fatty-acyl-ACP hydrolase, EC 3.1.2.14
   H2O + Decanoyl-ACP => H+ + ACP + Decanoate  (cytosol)

15. Decanoyl-[acyl-carrier protein]:malonyl-CoA C-acyltransferase(decarboxylating, oxoacyl- and enoyl-reducing and thioester-hydrolysing), EC 2.3.1.85, 2.3.1.86
   H+ + NADPH + (2E)-Decenoyl-[acp] => NADP + Decanoyl-ACP  (cytosol)
   Genes: AP009256_1_1464 or AP009256_1_265 or AP009256_1_747 or AP009256_1_801 or AP009256_1_806

16. Tetradecanoyl-[acyl-carrier protein]:malonyl-[acyl-carrier-protein] C-acyltransferase (decarboxylating), EC 2.3.1.85, 2.3.1.86
   H+ + Myristoyl-ACP + Malonyl-acyl-carrierprotein- => CO2 + 3-oxohexadecanoyl-acp + ACP  (cytosol)
   Genes: AP009256_1_1464 or AP009256_1_747 or AP009256_1_801 or AP009256_1_806

17. (3R)-3-Hydroxypalmitoyl-[acyl-carrier-protein]:NADP+ oxidoreductase, EC 2.3.1.85, 2.3.1.86
   NADP + R-3-hydroxypalmitoyl-acyl-carrierprotein- <=> H+ + NADPH + 3-oxohexadecanoyl-acp  (cytosol)
   Genes: AP009256_1_1464 or AP009256_1_265 or AP009256_1_747 or AP009256_1_801 or AP009256_1_806

18. dodecanoyl-[acyl-carrier-protein]:malonyl-[acyl-carrier-protein] C-acyltransferase (decarboxylating), EC 2.3.1.85, 2.3.1.86
   H+ + Dodecanoyl-ACP + Malonyl-acyl-carrierprotein- => CO2 + 3-oxotetradecanoyl-acp + ACP  (cytosol)
   Genes: AP009256_1_1464 or AP009256_1_747 or AP009256_1_801 or AP009256_1_806

19. (3R)-3-Hydroxytetradecanoyl-[acyl-carrier-protein]:NADP+ oxidoreductase, EC 2.3.1.85, 2.3.1.86
   NADP + HMA <=> H+ + NADPH + 3-oxotetradecanoyl-acp  (cytosol)
   Genes: AP009256_1_1464 or AP009256_1_265 or AP009256_1_747 or AP009256_1_801 or AP009256_1_806

20. hexanoyl-[acyl-carrier protein]:malonyl-[acyl-carrier-protein] C-acyltransferase (decarboxylating), EC 2.3.1.85, 2.3.1.86
   H+ + Hexanoyl-ACP + Malonyl-acyl-carrierprotein- => CO2 + 3-oxooctanoyl-acp + ACP  (cytosol)
   Genes: AP009256_1_1464 or AP009256_1_747 or AP009256_1_801 or AP009256_1_806

21. (3R)-3-Hydroxyoctanoyl-[acyl-carrier-protein]:NADP+ oxidoreductase, EC 2.3.1.85, 2.3.1.86
   NADP + (R)-3-Hydroxyoctanoyl-[acyl-carrier protein] <=> H+ + NADPH + 3-oxooctanoyl-acp  (cytosol)
   Genes: AP009256_1_1464 or AP009256_1_265 or AP009256_1_747 or AP009256_1_801 or AP009256_1_806

22. Dodecanoyl-[acyl-carrier protein]:malonyl-CoA C-acyltransferase(decarboxylating, oxoacyl- and enoyl-reducing), EC 2.3.1.85, 2.3.1.86
   H+ + NADH + (2E)-Dodecenoyl-[acp] => NAD + Dodecanoyl-ACP  (cytosol)
   Genes: AP009256_1_1464 or AP009256_1_265 or AP009256_1_747 or AP009256_1_801 or AP009256_1_806

23. Dodecanoyl-[acyl-carrier-protein] hydrolase, EC 3.1.2.21
   H2O + Dodecanoyl-ACP => H+ + ACP + ddca  (cytosol)
   Genes: AP009256_1_1353

24. (3R)-3-Hydroxybutanoyl-[acyl-carrier-protein] hydro-lyase, EC 2.3.1.85, 2.3.1.86
   D-3-Hydroxyhexanoyl-[acp] <=> H2O + (2E)-Hexenoyl-[acp]  (cytosol)
   Genes: AP009256_1_1464 or AP009256_1_265 or AP009256_1_747 or AP009256_1_801 or AP009256_1_806

25. Hexanoyl-[acyl-carrier protein]:malonyl-CoA C-acyltransferase(decarboxylating, oxoacyl- and enoyl-reducing), EC 2.3.1.85, 2.3.1.86
   H+ + NADH + (2E)-Hexenoyl-[acp] => NAD + Hexanoyl-ACP  (cytosol)
   Genes: AP009256_1_1464 or AP009256_1_265 or AP009256_1_747 or AP009256_1_801 or AP009256_1_806

26. Hexanoyl-[acyl-carrier protein]:oxoacyl- and enoyl-reducing and thioester-hydrolysing), EC 2.3.1.85, 2.3.1.86
   H+ + NADPH + (2E)-Hexenoyl-[acp] => NADP + Hexanoyl-ACP  (cytosol)
   Genes: AP009256_1_1464 or AP009256_1_265 or AP009256_1_747 or AP009256_1_801 or AP009256_1_806

27. (3R)-3-Hydroxypalmitoyl-[acyl-carrier-protein] hydro-lyase, EC 2.3.1.85, 2.3.1.86
   R-3-hydroxypalmitoyl-acyl-carrierprotein- <=> H2O + (2E)-Hexadecenoyl-[acp]  (cytosol)
   Genes: AP009256_1_1464 or AP009256_1_265 or AP009256_1_747 or AP009256_1_801 or AP009256_1_806

28. Hexadecanoyl-[acyl-carrier protein]:malonyl-CoA C-acyltransferase(decarboxylating, oxoacyl- and enoyl-reducing), EC 2.3.1.85, 2.3.1.86
   H+ + NADH + (2E)-Hexadecenoyl-[acp] => NAD + hexadecanoyl-acp  (cytosol)
   Genes: AP009256_1_1464 or AP009256_1_265 or AP009256_1_747 or AP009256_1_801 or AP009256_1_806

29. Hexadecanoyl-[acyl-carrier protein:malonyl-CoA C-acyltransferase(decarboxylating, oxoacyl- and enoyl-reducing and thioester-hydrolysing), EC 2.3.1.85, 2.3.1.86
   H+ + NADPH + (2E)-Hexadecenoyl-[acp] => NADP + hexadecanoyl-acp  (cytosol)
   Genes: AP009256_1_1464 or AP009256_1_265 or AP009256_1_747 or AP009256_1_801 or AP009256_1_806

30. (3R)-3-Hydroxybutanoyl-[acyl-carrier-protein] hydro-lyase, EC 2.3.1.85, 2.3.1.86
   (R)-3-Hydroxyoctanoyl-[acyl-carrier protein] => H2O + (2E)-Octenoyl-[acp]  (cytosol)
   Genes: AP009256_1_1464 or AP009256_1_265 or AP009256_1_747 or AP009256_1_801 or AP009256_1_806

31. Octanoyl-[acyl-carrier protein]:malonyl-CoA C-acyltransferase(decarboxylating, oxoacyl- and enoyl-reducing), EC 2.3.1.85, 2.3.1.86
   H+ + NADH + (2E)-Octenoyl-[acp] => NAD + Octanoyl-ACP  (cytosol)
   Genes: AP009256_1_1464 or AP009256_1_265 or AP009256_1_747 or AP009256_1_801 or AP009256_1_806

32. fatty-acyl-ACP hydrolase, EC 3.1.2.14
   H2O + Octanoyl-ACP => H+ + ACP + octanoate  (cytosol)

33. Octanoyl-[acyl-carrier protein]:malonyl-CoA C-acyltransferase(decarboxylating, oxoacyl- and enoyl-reducing and thioester-hydrolysing), EC 2.3.1.85, 2.3.1.86
   H+ + NADPH + (2E)-Octenoyl-[acp] => NADP + Octanoyl-ACP  (cytosol)
   Genes: AP009256_1_1464 or AP009256_1_265 or AP009256_1_747 or AP009256_1_801 or AP009256_1_806

34. (3R)-3-Hydroxypalmitoyl-[acyl-carrier-protein] hydro-lyase, EC 2.3.1.85, 2.3.1.86
   HMA <=> H2O + (2E)-Tetradecenoyl-[acp]  (cytosol)
   Genes: AP009256_1_1464 or AP009256_1_265 or AP009256_1_747 or AP009256_1_801 or AP009256_1_806

35. Tetradecanoyl-[acyl-carrier protein]:malonyl-CoA C-acyltransferase(decarboxylating, oxoacyl- and enoyl-reducing), EC 2.3.1.85, 2.3.1.86
   H+ + NADH + (2E)-Tetradecenoyl-[acp] => NAD + Myristoyl-ACP  (cytosol)
   Genes: AP009256_1_1464 or AP009256_1_265 or AP009256_1_747 or AP009256_1_801 or AP009256_1_806

36. fatty-acyl-ACP hydrolase, EC 3.1.2.14
   H2O + Myristoyl-ACP => H+ + ACP + Myristic acid  (cytosol)

37. Tetradecanoyl-[acyl-carrier protein]:malonyl-CoA C-acyltransferase(decarboxylating, oxoacyl- and enoyl-reducing and thioester-hydrolysing), EC 2.3.1.85, 2.3.1.86
   H+ + NADPH + (2E)-Tetradecenoyl-[acp] => NADP + Myristoyl-ACP  (cytosol)
   Genes: AP009256_1_1464 or AP009256_1_265 or AP009256_1_747 or AP009256_1_801 or AP009256_1_806

38. Dodecanoyl-[acyl-carrier protein]: malonyl-CoA C-acyltransferase(decarboxylating, oxoacyl- and enoyl-reducing and thioester-hydrolysing), EC 2.3.1.85, 2.3.1.86
   H+ + NADPH + (2E)-Dodecenoyl-[acp] => NADP + Dodecanoyl-ACP  (cytosol)
   Genes: AP009256_1_1464 or AP009256_1_265 or AP009256_1_747 or AP009256_1_801 or AP009256_1_806

39. fatty-acyl-ACP hydrolase, EC 3.1.2.14
   H2O + Octadecanoyl-ACP => H+ + ACP + ocdca  (cytosol)

40. RXN-9548, EC 3.1.2.14
   H2O + Stearoyl-[acyl-carrier protein] => H+ + ACP + ocdca  (cytosol)

Genes: AP009256_1_1464, AP009256_1_265, AP009256_1_747, AP009256_1_801, AP009256_1_806, AP009256_1_1353

Subsystem: palmitate biosynthesis I (type I fatty acid synthase)